1362_or_mb1_mdr_rdr_dp_mb2_lib_bz_fix (JorgeAEP/JorgeEspejel_MasterThesis): Lipid Metabolism
Organism: an organism or community that the file does not name
5 reactions and 2 genes.
The model file names no subsystems; reactions are grouped by the subsystem or pathway that their identifiers have in BiGG, VMH, KEGG or MetaCyc, so a group may be only a fragment of its pathway.

1. 3R-3-Hydroxybutanoyl-acyl-carrier-protein hydro-lyase
   R-3-Hydroxybutanoyl-acyl-carrier protein <=> But-2-enoyl-[acyl-carrier protein] + H2O  (cytosol)

2. 3R-3-Hydroxybutanoyl-acyl-carrier protein NADP oxidoreductase
   NADP+ + R-3-Hydroxybutanoyl-acyl-carrier protein <=> Acetoacetyl-ACP + H+ + NADPH  (cytosol)
   Genes: EBJKAJ_01497

3. BKDA2
   3-Methyl-2-oxobutanoate + Lipoamide => CO2 + S-(2-Methylpropanoyl)-dihydrolipoamide  (cytosol)
   Genes: EBJKAJ_01949

4. BKDC
   CoA + H+ + S-(2-Methylpropanoyl)-dihydrolipoamide <=> Dihydrolipoamide + Isobutyryl-CoA  (cytosol)

5. Glycerate kinase
   ATP + (R)-Glycerate => 3-Phospho-D-glycerate + ADP + H+  (cytosol)

Genes: EBJKAJ_01497, EBJKAJ_01949